SRR9206338.asm1 (Gibbons-Lab/2021_microbiome_course_data): Starch and sucrose metabolism
Organism: an organism or community that the file does not name
10 reactions and 11 genes.
The model file names no subsystems; reactions are grouped by the subsystem or pathway that their identifiers have in BiGG, VMH, KEGG or MetaCyc, so a group may be only a fragment of its pathway.

reaction | equation | compartment | EC | gene rule | PMID
BGLA: Beta-glucosidase | Cellobiose + H2O <-> 2 D-Glucose | cytosol | 3.2.1.21, 3.2.1.74 | k141_18_109 or k141_72_68 | -
MAL6PG: Maltose 6  phosphate glucosidase | H2O + Maltose 6'-phosphate <-> D-Glucose 6-phosphate + D-Glucose | cytosol | 3.2.1.122 | - | -
BGLK: Beta-glucoside kinase | ATP + Cellobiose + H2O -> ADP + D-Glucose 6-phosphate + D-Glucose + H+ | cytosol | - | k141_29_118 | -
MAK: RXN-12960 | ATP + Maltose <-> ADP + H+ + Alpha-maltose 1-phosphate | cytosol | - | k141_43_26 | -
MALTT: Maltosyltransferase  4 units specific | 2 Alpha-maltose 1-phosphate -> Glycogen 4 units linear glucan + 2 Phosphate | cytosol | - | - | -
GLBRAN3: 1 4 alpha glucan branching enzyme  glyg4n   bglyg4n | Glycogen 4 units linear glucan -> Branching glycogen 4 units | cytosol | - | - | -
GLDBRAN3: Glycogen debranching enzyme  bglyg4n   glyg4n | Branching glycogen 4 units -> Glycogen 4 units linear glucan | cytosol | - | k141_71_68 | -
ISOAML: Isoamylase | Branching glycogen 4 units + H2O -> Maltotetraose | cytosol | - | k141_71_68 | -
MALT: Alpha glucosidase | H2O + Maltose -> 2 D-Glucose | cytosol | 3.2.1.20 | k141_43_18 or k141_43_26 or k141_43_27 or k141_43_28 or k141_45_53 or k141_60_68 | -
PEPA: MNXR86162 | Maltose + Phosphate -> H2O + Maltose 6'-phosphate | cytosol | - | k141_82_31 | -

Genes: k141_18_109, k141_72_68, k141_29_118, k141_71_68, k141_43_26, k141_43_18, k141_43_27, k141_43_28, k141_45_53, k141_60_68, k141_82_31